agita_genomic (mishakula-group/Dechloromonas_agitata_GSM): Tyrosine, Tryptophan, and Phenylalanine Metabolism
Organism: an organism or community that the file does not name
15 reactions and 18 genes.
The model file names no subsystems; reactions are grouped by the subsystem or pathway that their identifiers have in BiGG, VMH, KEGG or MetaCyc, so a group may be only a fragment of its pathway.

1. L-serine hydro-lyase (adding indole; L-tryptophan-forming) (agitata_TRPS2_agitata_c), EC 4.2.1.20
   indol0 [agitata_c] + L-Serine0 [agitata_c] + 0.01 agitata_TRPS2_agitata_c upper bound [fraction_reaction] -> H2O0 [agitata_c] + L-Tryptophan0 [agitata_c]
   Genes: agitata_NZ_KI912532_1_95934_95143 and agitata_NZ_KI912532_1_97130_95928

2. Phosphoenolpyruvate:D-erythrose-4-phosphate C-(1-carboxyvinyl)transferase (phosphate hydrolysing, 2-carboxy-2-oxoethyl-forming) (agitata_DDPA_agitata_c), EC 2.5.1.54, 4.1.2.15
   D-Erythrose4-phosphate0 [agitata_c] + H2O0 [agitata_c] + Phosphoenolpyruvate0 [agitata_c] + 0.01 agitata_DDPA_agitata_c upper bound [fraction_reaction] -> DAHP0 [agitata_c] + Phosphate0 [agitata_c]
   Genes: agitata_NZ_KI912532_1_1835485_1836465 or agitata_NZ_KI912532_1_2513508_2512480

3. 2-Dehydro-3-deoxy-D-arabino-heptonate 7-phosphate phosphate-lyase (cyclyzing) (agitata_DHQS_agitata_c), EC 4.2.3.4, 4.6.1.3
   DAHP0 [agitata_c] + 0.01 agitata_DHQS_agitata_c upper bound [fraction_reaction] -> 5-Dehydroquinate0 [agitata_c] + Phosphate0 [agitata_c]
   Genes: agitata_NZ_KI912532_1_634514_633486

4. 3-Dehydroquinate hydro-lyase (agitata_DHQTi_agitata_c), EC 4.2.1.10
   5-Dehydroquinate0 [agitata_c] + 0.01 agitata_DHQTi_agitata_c upper bound [fraction_reaction] -> 3-Dehydroshikimate0 [agitata_c] + H2O0 [agitata_c]
   Genes: agitata_NZ_KI912532_1_1176062_1176484

5. Shikimate:NADP+ 3-oxidoreductase (agitata_SHK3Dr_agitata_c), EC 1.1.1.25
   NADP0 [agitata_c] + Shikimate0 [agitata_c] + 0.01 agitata_SHK3Dr_agitata_c upper bound [fraction_reaction] <-> 3-Dehydroshikimate0 [agitata_c] + H+0 [agitata_c] + NADPH0 [agitata_c] + 0.01 agitata_SHK3Dr_agitata_c lower bound [fraction_reaction]
   Genes: agitata_NZ_KI912532_1_1201954_1202766

6. 2-phenylacetamide amidohydrolase (agitata_AMID2_agitata_c), EC 3.5.1.4
   H2O0 [agitata_c] + H+0 [agitata_c] + 2-Phenylacetamide0 [agitata_c] + 0.01 agitata_AMID2_agitata_c upper bound [fraction_reaction] -> NH30 [agitata_c] + PACT0 [agitata_c]
   Genes: agitata_NZ_KI912532_1_766202_764763

7. 1-(2-Carboxyphenylamino)-1-deoxy-D-ribulose-5-phosphate carboxy-lyase(cyclizing) (agitata_IGPS_agitata_c), EC 4.1.1.48
   1-(2arboxyphenylamino)-1-deoxyribulose 5-phosphate0 [agitata_c] + H+0 [agitata_c] + 0.01 agitata_IGPS_agitata_c upper bound [fraction_reaction] -> Indoleglycerol phosphate0 [agitata_c] + CO20 [agitata_c] + H2O0 [agitata_c]
   Genes: agitata_NZ_KI912532_1_1710414_1711196

8. Indole-3-acetamide amidohydrolase (agitata_AMID3_agitata_c), EC 3.5.1.4
   H2O0 [agitata_c] + Indole-3-acetamide0 [agitata_c] + 0.01 agitata_AMID3_agitata_c upper bound [fraction_reaction] -> Indoleacetate0 [agitata_c] + NH30 [agitata_c]
   Genes: agitata_NZ_KI912532_1_766202_764763

9. L-tyrosine:2-oxoglutarate aminotransferase (agitata_TYRTA_agitata_c), EC 2.6.1.57
   2-Oxoglutarate0 [agitata_c] + L-Tyrosine0 [agitata_c] + 0.01 agitata_TYRTA_agitata_c upper bound [fraction_reaction] <-> p-hydroxyphenylpyruvate0 [agitata_c] + L-Glutamate0 [agitata_c] + 0.01 agitata_TYRTA_agitata_c lower bound [fraction_reaction]
   Genes: agitata_NZ_KI912532_1_2686672_2685488

10. 5-O-(1-Carboxyvinyl)-3-phosphoshikimate phosphate-lyase (chorismate-forming) (agitata_CHORS_agitata_c), EC 4.2.3.5, 4.6.1.4
   5-O--1-Carboxyvinyl-3-phosphoshikimate0 [agitata_c] + 0.01 agitata_CHORS_agitata_c upper bound [fraction_reaction] -> Chorismate0 [agitata_c] + Phosphate0 [agitata_c]
   Genes: agitata_NZ_KI912532_1_109782_108700

11. Chorismate pyruvate-lyase (amino-accepting) (agitata_ANS_agitata_c), EC 4.1.3.27
   Chorismate0 [agitata_c] + L-Glutamine0 [agitata_c] + 0.01 agitata_ANS_agitata_c upper bound [fraction_reaction] -> Anthranilate0 [agitata_c] + L-Glutamate0 [agitata_c] + H+0 [agitata_c] + Pyruvate0 [agitata_c]
   Genes: agitata_NZ_KI912532_1_1706145_1707605 and agitata_NZ_KI912532_1_1708817_1709380

12. N-(5-Phospho-D-ribosyl)anthranilate:pyrophosphate phosphoribosyl-transferase (agitata_ANPRT_agitata_c), EC 2.4.2.18
   Anthranilate0 [agitata_c] + PRPP0 [agitata_c] + 0.01 agitata_ANPRT_agitata_c lower bound [fraction_reaction] -> H+0 [agitata_c] + PPi0 [agitata_c] + N-5-phosphoribosyl-anthranilate0 [agitata_c]
   Genes: agitata_NZ_KI912532_1_1709386_1710408

13. Chorismate pyruvatemutase (agitata_CHORM_agitata_c), EC 5.4.99.5
   Chorismate0 [agitata_c] + 0.01 agitata_CHORM_agitata_c upper bound [fraction_reaction] -> Prephenate0 [agitata_c]
   Genes: agitata_NZ_KI912532_1_3332689_3331628

14. Prephenate:NAD+ oxidoreductase(decarboxylating) (agitata_PPND_agitata_c), EC 1.3.1.12
   NAD0 [agitata_c] + Prephenate0 [agitata_c] + 0.01 agitata_PPND_agitata_c upper bound [fraction_reaction] -> p-hydroxyphenylpyruvate0 [agitata_c] + CO20 [agitata_c] + NADH0 [agitata_c]
   Genes: agitata_NZ_KI912532_1_1835905_1836483 or agitata_NZ_KI912532_1_2513070_2512438

15. ATP:shikimate 3-phosphotransferase (agitata_SHKK_agitata_c), EC 2.7.1.71
   ATP0 [agitata_c] + Shikimate0 [agitata_c] + 0.01 agitata_SHKK_agitata_c upper bound [fraction_reaction] -> ADP0 [agitata_c] + H+0 [agitata_c] + 3-phosphoshikimate0 [agitata_c]
   Genes: agitata_NZ_KI912532_1_635047_634526

Genes: agitata_NZ_KI912532_1_95934_95143, agitata_NZ_KI912532_1_97130_95928, agitata_NZ_KI912532_1_2686672_2685488, agitata_NZ_KI912532_1_1706145_1707605, agitata_NZ_KI912532_1_1708817_1709380, agitata_NZ_KI912532_1_1709386_1710408, agitata_NZ_KI912532_1_109782_108700, agitata_NZ_KI912532_1_3332689_3331628, agitata_NZ_KI912532_1_1835905_1836483, agitata_NZ_KI912532_1_2513070_2512438, agitata_NZ_KI912532_1_1835485_1836465, agitata_NZ_KI912532_1_2513508_2512480, agitata_NZ_KI912532_1_635047_634526, agitata_NZ_KI912532_1_1201954_1202766, agitata_NZ_KI912532_1_766202_764763, agitata_NZ_KI912532_1_634514_633486, agitata_NZ_KI912532_1_1176062_1176484, agitata_NZ_KI912532_1_1710414_1711196